PWY-8425 in Serinicoccus marinus
Subsystem of Serinicoccus-marinus (paromita98/RECONSTRUCTION-OF-GENOME-SCALE-METABOLIC-MODEL), a genome-scale metabolic model of Serinicoccus marinus. It holds 14 reactions and 5 genes.

- 2 Acetyl-CoA <-> CoA + Acetoacetyl-CoA in the cytosol. Acetyl-CoA:acetyl-CoA C-acetyltransferase (EC 2.3.1.9), encoded by NZ_CP043808_1_1685026_1683836 or NZ_CP043808_1_2551709_2550525 or NZ_CP043808_1_568861_567644.
- H+ + NADPH + Acetoacetyl-CoA -> NADP + (R)-3-Hydroxybutanoyl-CoA in the cytosol. (R)-3-Hydroxybutanoyl-CoA:NADP+ oxidoreductase (EC 1.1.1.36), no gene assigned.
- (R)-3-Hydroxybutanoyl-CoA <-> H2O + Crotonyl-CoA in the cytosol. (3R)-3-Hydroxybutanoyl-CoA hydro-lyase (EC 4.2.1.150), no gene assigned.
- (S)-3-Hydroxybutyryl-CoA <-> H2O + Crotonyl-CoA in the cytosol. (S)-3-Hydroxybutanoyl-CoA hydro-lyase (EC 4.2.1.150), no gene assigned.
- H2O + H+ + Crotonyl-CoA <-> 3-Hydroxybutanoyl-CoA in the cytosol. rxn03874 (EC 4.2.1.150), no gene assigned.
- 2 H+ + NADPH + Acetoacetyl-CoA -> NADP + 3-Hydroxybutanoyl-CoA in the cytosol. (S)-3-Hydroxybutanoyl-CoA:NADP+ oxidoreductase (EC 1.1.1.157), encoded by NZ_CP043808_1_659720_661366.
- NAD + M_3_Hydroxybutyryl_CoA <-> 2 H+ + NADH + Acetoacetyl-CoA in the cytosol. 3_Hydroxybutyryl_CoA_reductase (EC 1.1.1.36), no gene assigned.
- Acetyl-CoA + Butyryl-CoA <-> CoA + 3-Oxohexanoyl-CoA in the cytosol. butanoyl-CoA:acetyl-CoA C-butanoyltransferase (EC 2.3.1.9, 2.3.1.16), encoded by NZ_CP043808_1_2551709_2550459 or NZ_CP043808_1_568861_567644.
- H+ + NADPH + 3-Oxohexanoyl-CoA <-> NADP + (R)-Hydroxyhexanoyl-CoA in the cytosol. (3R)-3-Hydroxyacyl-CoA:NADP+ oxidoreductase (EC 1.1.1.36), no gene assigned.
- NADP + (R)-3-Hydroxyacyl-CoA <-> H+ + NADPH + 3-Oxoacyl-CoA in the cytosol. (3R)-3-Hydroxyacyl-CoA:NADP+ oxidoreductase (EC 1.1.1.36), no gene assigned.
- H+ + NADPH + 3-Oxodecanoyl-CoA <-> NADP + (R)-Hydroxydecanoyl-CoA in the cytosol. (3R)-3-Hydroxyacyl-CoA:NADP+ oxidoreductase (EC 1.1.1.36), no gene assigned.
- H+ + NADPH + 3-Oxododecanoyl-CoA <-> NADP + (R)-3-Hydroxydodecanoyl-CoA in the cytosol. (R)-Hydroxyacyl-CoA:NADP oxidoreductase (EC 1.1.1.36), no gene assigned.
- H+ + NADPH + 3-Oxotetradecanoyl-CoA <-> NADP + (R)-3-hydroxytetradecanoyl-coa in the cytosol. (3R)-3-Hydroxyacyl-CoA:NADP+ oxidoreductase (EC 1.1.1.36), no gene assigned.
- H+ + NADPH + 3-Oxooctanoyl-CoA <-> NADP + (R)-Hydroxyoctanoyl-CoA in the cytosol. (3R)-3-Hydroxyacyl-CoA:NADP+ oxidoreductase (EC 1.1.1.36), no gene assigned.

Genes: NZ_CP043808_1_1685026_1683836, NZ_CP043808_1_2551709_2550525, NZ_CP043808_1_568861_567644, NZ_CP043808_1_2551709_2550459, NZ_CP043808_1_659720_661366